Pathway: Metabolic pathways - Halarcobacter ebronensis (part 5 of 6)
KEGG pathway hebr01100
Organism: Halarcobacter ebronensis (Prokaryotes > Bacteria > Campylobacterota > Halarcobacter)
Projected from a reference pathway through KEGG orthologs, so not all of it need apply to this organism.

Further reactions:
* 8-Amino-7-(carboxyamino)nonanoate <=> Dethiobiotin. 8-Amino-7-(carboxyamino)nonanoate + ATP <=> Dethiobiotin + ADP + Orthophosphate (R12934, EC 6.3.3.3). Catalysed by dethiobiotin synthetase: bioD.
* UDP-2-acetamido-2-deoxy-alpha-D-ribo-hex-3-uluronate <=> UDP-2-acetamido-3-amino-2,3-dideoxy-alpha-D-glucuronate. UDP-2-acetamido-2-deoxy-alpha-D-ribo-hex-3-uluronate + L-Glutamate <=> UDP-2-acetamido-3-amino-2,3-dideoxy-alpha-D-glucuronate + 2-Oxoglutarate (R10141, EC 2.6.1.98). Catalysed by UDP-2-acetamido-2-deoxy-ribo-hexuluronate aminotransferase: AEBR_2919.
* 1D-myo-Inositol 3-phosphate <=> myo-Inositol. 1D-myo-Inositol 3-phosphate + H2O <=> myo-Inositol + Orthophosphate (R01187, EC 3.1.3.25). Catalysed by myo-inositol-1(or 4)-monophosphatase: suhB (AEBR_0638).
* (S)-Malate <=> Pyruvate + CO2. (S)-Malate + NADP+ <=> Pyruvate + CO2 + NADPH + H+ (R00216, EC 1.1.1.40). Catalysed by malate dehydrogenase (oxaloacetate-decarboxylating)(NADP+): maeA (AEBR_1699).
* alpha-D-Galactose 1-phosphate + UDP-glucose <=> UDP-alpha-D-galactose + D-Glucose 1-phosphate. UDP-glucose + alpha-D-Galactose 1-phosphate <=> D-Glucose 1-phosphate + UDP-alpha-D-galactose (R00955, EC 2.7.7.12). Catalysed by UDPglucose--hexose-1-phosphate uridylyltransferase: galT (AEBR_2784).
* 1-Acyl-sn-glycerol 3-phosphate <=> Phosphatidate. Phosphatidate + CoA <=> 1-Acyl-sn-glycerol 3-phosphate + Acyl-CoA (R02241, EC 2.3.1.51). Catalysed by 1-acyl-sn-glycerol-3-phosphate acyltransferase: plsC (AEBR_0359).
* (S)-1-Pyrroline-5-carboxylate <=> L-Proline. L-Proline + NAD+ <=> (S)-1-Pyrroline-5-carboxylate + NADH + H+ (R01248, EC 1.5.1.2). Catalysed by pyrroline-5-carboxylate reductase: proC.
* Prephenate <=> Phenylpyruvate. Prephenate <=> Phenylpyruvate + H2O + CO2 (R01373, EC 4.2.1.51). Catalysed by chorismate mutase / prephenate dehydratase: pheA.
* Phenylpyruvate <=> L-Phenylalanine. L-Phenylalanine + 2-Oxoglutarate <=> Phenylpyruvate + L-Glutamate (R00694, EC 2.6.1.1, 2.6.1.9). Catalysed by aspartate aminotransferase: aspB; histidinol-phosphate aminotransferase: hisC, AEBR_2818.
* 4-Aminobutanoate <=> Succinate semialdehyde. 4-Aminobutanoate + 2-Oxoglutarate <=> Succinate semialdehyde + L-Glutamate (R01648, EC 2.6.1.19). Catalysed by 4-aminobutyrate aminotransferase / (S)-3-amino-2-methylpropionate transaminase / 5-aminovalerate transaminase: gabT.
* L-Arogenate <=> L-Phenylalanine. L-Arogenate <=> L-Phenylalanine + H2O + CO2 (R00691, EC 4.2.1.51). Catalysed by chorismate mutase / prephenate dehydratase: pheA.
* gamma-L-Glutamyl-L-cysteine <=> Glutathione. ATP + gamma-L-Glutamyl-L-cysteine + Glycine <=> ADP + Orthophosphate + Glutathione (R00497, EC 6.3.2.3). Catalysed by glutathione synthase: AEBR_2352.
* Thiosulfate <=> Tetrathionate. 2 Thiosulfate + 2 Ferricytochrome c <=> Tetrathionate + 2 Ferrocytochrome c (R00029, EC 1.8.2.2). Catalysed by thiosulfate dehydrogenase: AEBR_1957.
* UDP-alpha-D-galactose <=> UDP-alpha-D-galactofuranose (R00505, EC 5.4.99.9). Catalysed by UDP-galactopyranose mutase: AEBR_2861.
* Ubiquinone + NADH + H+ => Ubiquinol + NAD+. Ubiquinone + NADH + H+ + 4 H+ <=> Ubiquinol + NAD+ + 4 H+ (R11945, EC 7.1.1.2). Catalysed by NADH-quinone oxidoreductase subunit A: nuoA (AEBR_2561), nuoA2 (AEBR_2901); NADH-quinone oxidoreductase subunit B: nuoB (AEBR_2562), nuoB2 (AEBR_2900); NADH-quinone oxidoreductase subunit C: nuoC2 (AEBR_2899); NADH-quinone oxidoreductase subunit D: nuoD2 (AEBR_2898); NADH-quinone oxidoreductase subunit E: nuoE (AEBR_2564), AEBR_2897; NADH-quinone oxidoreductase subunit F: nuoF (AEBR_2565), AEBR_2896; NADH-quinone oxidoreductase subunit G: nuoG (AEBR_2567), nuoG2 (AEBR_2895); NADH-quinone oxidoreductase subunit H: nuoH (AEBR_2568), nuoH2 (AEBR_2894); NADH-quinone oxidoreductase subunit I: nuoI (AEBR_2569), nuoI2 (AEBR_2893); NADH-quinone oxidoreductase subunit J: nuoJ (AEBR_2570), nuoJ2 (AEBR_2892); NADH-quinone oxidoreductase subunit K: nuoK (AEBR_2571), nuoK2 (AEBR_2891); NADH-quinone oxidoreductase subunit L: nuoL (AEBR_2572), nuoL2 (AEBR_2890); NADH-quinone oxidoreductase subunit M: AEBR_2573, nuoM2 (AEBR_2889); NADH-quinone oxidoreductase subunit N: nuoN (AEBR_2574), nuoN2 (AEBR_2888); bidirectional [NiFe] hydrogenase diaphorase subunit: AEBR_2772; bidirectional [NiFe] hydrogenase diaphorase subunit: AEBR_2773; bidirectional [NiFe] hydrogenase diaphorase subunit: AEBR_2774; NADH-quinone oxidoreductase subunit C/D: nuoCD (AEBR_2563).
* D-Ribose 5-phosphate <=> 5-Phospho-alpha-D-ribose 1-diphosphate. ATP + D-Ribose 5-phosphate <=> AMP + 5-Phospho-alpha-D-ribose 1-diphosphate (R01049, EC 2.7.6.1). Catalysed by ribose-phosphate pyrophosphokinase: prs (AEBR_0669).
* Thiosulfate <=> Sulfate. Thiosulfate + 5 H2O + 8 Ferricytochrome c <=> 2 Sulfate + 8 Ferrocytochrome c + 10 H+ (R10151). Catalysed by L-cysteine S-thiosulfotransferase: soxA (AEBR_1630); L-cysteine S-thiosulfotransferase: soxX (AEBR_1633); S-sulfosulfanyl-L-cysteine sulfohydrolase: soxB (AEBR_1627); sulfane dehydrogenase subunit SoxC: soxC (AEBR_1635); sulfur-oxidizing protein SoxY: soxY (AEBR_1632); sulfur-oxidizing protein SoxZ: soxZ (AEBR_1631); S-disulfanyl-L-cysteine oxidoreductase SoxD: soxD (AEBR_1634).
* 2-Oxoadipate <=> Glutaryl-CoA. 2-Oxoadipate + CoA + NAD+ <=> Glutaryl-CoA + CO2 + NADH + H+ (R01933, EC 1.2.1.-). Catalysed by dihydrolipoyl dehydrogenase: lpdA, gcvL.
* Malonyl-[acyl-carrier protein] + Hexadecanoyl-[acp] <=> 3-Oxostearoyl-[acp]. Hexadecanoyl-[acp] + Malonyl-[acyl-carrier protein] <=> 3-Oxostearoyl-[acp] + Acyl-carrier protein + CO2 (R07762, EC 2.3.1.179, 2.3.1.41). Catalysed by 3-oxoacyl-[acyl-carrier-protein] synthase I: AEBR_3055; 3-oxoacyl-[acyl-carrier-protein] synthase II: fabF.
* 3-Oxostearoyl-[acp] <=> (3R)-3-Hydroxyoctadecanoyl-[acyl-carrier protein]. 3-Oxostearoyl-[acp] + NADPH + H+ <=> (3R)-3-Hydroxyoctadecanoyl-[acyl-carrier protein] + NADP+ (R07763, EC 1.1.1.100). Catalysed by 3-oxoacyl-[acyl-carrier protein] reductase: fabG, AEBR_3061.
* (3R)-3-Hydroxyoctadecanoyl-[acyl-carrier protein] <=> (2E)-Octadecenoyl-[acp]. (3R)-3-Hydroxyoctadecanoyl-[acyl-carrier protein] <=> (2E)-Octadecenoyl-[acp] + H2O (R07764, EC 2.3.1.-, 4.2.1.-). Catalysed by 3-hydroxyacyl-[acyl-carrier-protein] dehydratase: fabZ, AEBR_3057.
* (2E)-Octadecenoyl-[acp] <=> Octadecanoyl-[acyl-carrier protein]. (2E)-Octadecenoyl-[acp] + NADH + H+ <=> Octadecanoyl-[acyl-carrier protein] + NAD+ (R07765, EC 1.3.1.9). Catalysed by enoyl-[acyl-carrier protein] reductase I: fabI.
* CoA <=> Acyl-carrier protein. CoA + Apo-[acyl-carrier protein] <=> Adenosine 3',5'-bisphosphate + Acyl-carrier protein (R01625, EC 2.7.8.7). Catalysed by holo-[acyl-carrier protein] synthase: acpS (AEBR_2724).
* Acyl-carrier protein <=> Pantetheine 4'-phosphate. Acyl-carrier protein + H2O <=> Pantetheine 4'-phosphate + Apo-[acyl-carrier protein] (R01623, EC 3.1.4.14). Catalysed by acyl carrier protein phosphodiesterase: AEBR_1242.
* 3-Oxopropanoate <=> beta-Alanine. beta-Alanine + 2-Oxoglutarate <=> 3-Oxopropanoate + L-Glutamate (R00908, EC 2.6.1.19). Catalysed by 4-aminobutyrate aminotransferase / (S)-3-amino-2-methylpropionate transaminase / 5-aminovalerate transaminase: gabT.
* Propanoyl-CoA <=> Propanoyl phosphate. Propanoyl-CoA + Orthophosphate <=> Propanoyl phosphate + CoA (R00921, EC 2.3.1.8). Catalysed by phosphate acetyltransferase: pta1, pta2.
* Fumarate <=> L-Aspartate. L-Aspartate <=> Fumarate + Ammonia (R00490, EC 4.3.1.1). Catalysed by aspartate ammonia-lyase: aspA1 (AEBR_0389), AEBR_1043, aspA2 (AEBR_1045).
* L-Glutamate <=> L-Glutamine. L-Glutamine + H2O <=> L-Glutamate + Ammonia (R00256, EC 3.5.1.2, 6.3.5.5). Catalysed by carbamoyl-phosphate synthase large subunit: carB; carbamoyl-phosphate synthase small subunit: carA; phosphoribosylformylglycinamidine synthase subunit PurQ / glutaminase: purQ.
* 2-Oxoglutaramate <=> 2-Oxoglutarate. 2-Oxoglutaramate + H2O <=> 2-Oxoglutarate + Ammonia (R00269, EC 3.5.1.3). Catalysed by omega-amidase: AEBR_0130.
* L-Glutamate <=> D-Glutamate (R00260, EC 5.1.1.3). Catalysed by glutamate racemase: murI (AEBR_2629).
* 2-Oxoglutarate <=> L-Glutamate. 2 L-Glutamate + NADP+ <=> L-Glutamine + 2-Oxoglutarate + NADPH + H+ (R00114, EC 1.4.1.13). Catalysed by glutamate synthase (NADPH) large chain: gltB; glutamate synthase (NADPH) small chain: gltD.
* L-Glutamate <=> (S)-1-Pyrroline-5-carboxylate. (S)-1-Pyrroline-5-carboxylate + NAD+ + 2 H2O <=> L-Glutamate + NADH + H+ (R00707, EC 1.2.1.88). Catalysed by RHH-type transcriptional regulator, proline utilization regulon repressor / proline dehydrogenase / delta 1-pyrroline-5-carboxylate dehydrogenase: putA.
* 2-Oxoglutarate <=> L-Glutamate. L-Glutamate + NAD+ + H2O <=> 2-Oxoglutarate + Ammonia + NADH + H+ (R00243, EC 1.4.1.2). Catalysed by glutamate dehydrogenase: gdh2 (AEBR_1060).
* (4R)-4-Hydroxy-2-oxoglutarate <=> L-erythro-4-Hydroxyglutamate. L-erythro-4-Hydroxyglutamate + 2-Oxoglutarate <=> (4R)-4-Hydroxy-2-oxoglutarate + L-Glutamate (R05052, EC 2.6.1.1). Catalysed by aspartate aminotransferase: aspB.
* L-erythro-4-Hydroxyglutamate <=> L-1-Pyrroline-3-hydroxy-5-carboxylate. L-1-Pyrroline-3-hydroxy-5-carboxylate + NAD+ + 2 H2O <=> L-erythro-4-Hydroxyglutamate + NADH + H+ (R04444, EC 1.2.1.88). Catalysed by RHH-type transcriptional regulator, proline utilization regulon repressor / proline dehydrogenase / delta 1-pyrroline-5-carboxylate dehydrogenase: putA.
* L-erythro-4-Hydroxyglutamate <=> L-1-Pyrroline-3-hydroxy-5-carboxylate. L-1-Pyrroline-3-hydroxy-5-carboxylate + NADP+ + 2 H2O <=> L-erythro-4-Hydroxyglutamate + NADPH + H+ (R04445, EC 1.2.1.88). Catalysed by RHH-type transcriptional regulator, proline utilization regulon repressor / proline dehydrogenase / delta 1-pyrroline-5-carboxylate dehydrogenase: putA.
* L-erythro-4-Hydroxyglutamate <=> L-4-Hydroxyglutamate semialdehyde. L-erythro-4-Hydroxyglutamate + NADH + H+ <=> L-4-Hydroxyglutamate semialdehyde + NAD+ + H2O (R05051, EC 1.2.1.88). Catalysed by RHH-type transcriptional regulator, proline utilization regulon repressor / proline dehydrogenase / delta 1-pyrroline-5-carboxylate dehydrogenase: putA.
* Glyoxylate <=> Glycolate. Glycolate + Acceptor <=> Glyoxylate + Reduced acceptor (R00476, EC 1.1.99.14). Catalysed by glycolate dehydrogenase FAD-linked subunit: AEBR_2188; glycolate dehydrogenase iron-sulfur subunit: AEBR_1501.
* Glycolaldehyde <=> Glycolate. Glycolaldehyde + NAD+ + H2O <=> Glycolate + NADH + H+ (R01333, EC 1.2.1.21). Catalysed by lactaldehyde dehydrogenase / glycolaldehyde dehydrogenase: aldA (AEBR_1353).
* Glycine <=> L-Threonine. L-Threonine <=> Glycine + Acetaldehyde (R00751, EC 4.1.2.48). Catalysed by threonine aldolase: AEBR_1331.
* Ammonia <=> Hydroxylamine. Ammonia + NAD+ + H2O <=> Hydroxylamine + NADH + H+ (R00143, EC 1.7.99.1). Catalysed by hydroxylamine reductase: AEBR_2991.
* L-Aspartate <=> D-Aspartate (R00491, EC 5.1.1.13). Catalysed by aspartate racemase: AEBR_2487.
* Acetate <=> Acetyl adenylate. ATP + Acetate <=> Diphosphate + Acetyl adenylate (R00316, EC 6.2.1.1). Catalysed by acetyl-CoA synthetase: AEBR_1425.
* Acetyl adenylate <=> Acetyl-CoA. Acetyl adenylate + CoA <=> AMP + Acetyl-CoA (R00236, EC 6.2.1.1). Catalysed by acetyl-CoA synthetase: AEBR_1425.
* Acetaldehyde <=> Acetate. Acetaldehyde + NADP+ + H2O <=> Acetate + NADPH + H+ (R00711, EC 1.2.1.-). Catalysed by aldehyde dehydrogenase: aldB (AEBR_2670).
* Methylphosphonate <=> alpha-D-Ribose 1-methylphosphonate 5-triphosphate. ATP + Methylphosphonate <=> alpha-D-Ribose 1-methylphosphonate 5-triphosphate + Adenine (R10185, EC 2.7.8.37). Catalysed by alpha-D-ribose 1-methylphosphonate 5-triphosphate synthase subunit PhnL: phnL (AEBR_1455); alpha-D-ribose 1-methylphosphonate 5-triphosphate synthase subunit PhnI: phnI (AEBR_1452); alpha-D-ribose 1-methylphosphonate 5-triphosphate synthase subunit PhnH: phnH (AEBR_1451); alpha-D-ribose 1-methylphosphonate 5-triphosphate synthase subunit PhnG: phnG (AEBR_1450).
* alpha-D-Ribose 1-methylphosphonate 5-triphosphate <=> alpha-D-Ribose 1-methylphosphonate 5-phosphate. alpha-D-Ribose 1-methylphosphonate 5-triphosphate + H2O <=> alpha-D-Ribose 1-methylphosphonate 5-phosphate + Diphosphate (R10186, EC 3.6.1.63). Catalysed by alpha-D-ribose 1-methylphosphonate 5-triphosphate diphosphatase: phnM (AEBR_1456).
* alpha-D-Ribose 1-methylphosphonate 5-phosphate <=> alpha-D-Ribose 1,2-cyclic phosphate 5-phosphate. alpha-D-Ribose 1-methylphosphonate 5-phosphate + S-Adenosyl-L-methionine + Reduced acceptor <=> alpha-D-Ribose 1,2-cyclic phosphate 5-phosphate + Methane + L-Methionine + 5'-Deoxyadenosine + Acceptor (R10204, EC 4.7.1.1). Catalysed by alpha-D-ribose 1-methylphosphonate 5-phosphate C-P lyase: phnJ (AEBR_1453).
* alpha-D-Ribose 1,2-cyclic phosphate 5-phosphate <=> D-Ribose 1,5-bisphosphate. alpha-D-Ribose 1,2-cyclic phosphate 5-phosphate + H2O <=> D-Ribose 1,5-bisphosphate (R10205, EC 3.1.4.55). Catalysed by phosphoribosyl 1,2-cyclic phosphate phosphodiesterase: phnP (AEBR_1460).
* D-Ribose 1,5-bisphosphate <=> 5-Phospho-alpha-D-ribose 1-diphosphate. D-Ribose 1,5-bisphosphate + ATP <=> 5-Phospho-alpha-D-ribose 1-diphosphate + ADP (R06836, EC 2.7.4.23). Catalysed by ribose 1,5-bisphosphokinase: phnN (AEBR_1458).
* Methylglyoxal <=> Pyruvate. Methylglyoxal + NAD+ + H2O <=> Pyruvate + NADH + H+ (R00203, EC 1.2.1.22). Catalysed by lactaldehyde dehydrogenase / glycolaldehyde dehydrogenase: aldA.
* Pyruvate <=> (R)-Lactate. (R)-Lactate + Acceptor <=> Pyruvate + Reduced acceptor (R00297, EC 1.1.99.6). Catalysed by D-lactate dehydrogenase: AEBR_0145.
* Pyruvate <=> (S)-Lactate. (S)-Lactate + NAD+ <=> Pyruvate + NADH + H+ (R00703, EC 1.1.1.27). Catalysed by L-lactate dehydrogenase: AEBR_1354.
* Pyruvate <=> L-Cysteine. L-Cysteine + H2O <=> Hydrogen sulfide + Pyruvate + Ammonia (R00782, EC 4.4.1.13). Catalysed by cysteine-S-conjugate beta-lyase: metC; cysteine-S-conjugate beta-lyase: AEBR_2560.
* L-Cystine <=> Thiocysteine. L-Cystine + H2O <=> Pyruvate + Ammonia + Thiocysteine (R02408, EC 4.4.1.13). Catalysed by cysteine-S-conjugate beta-lyase: metC; cysteine-S-conjugate beta-lyase: AEBR_2560.
* L-Cysteate <=> 3-Sulfopyruvate. L-Cysteate + 2-Oxoglutarate <=> 3-Sulfopyruvate + L-Glutamate (R02433, EC 2.6.1.1). Catalysed by aspartate aminotransferase: aspB.
* D-Alanine <=> D-Alanyl-D-alanine. ATP + 2 D-Alanine <=> ADP + Orthophosphate + D-Alanyl-D-alanine (R01150, EC 6.3.2.4). Catalysed by D-alanine-D-alanine ligase: ddlA (AEBR_0921).
* Pyruvate <=> Mercaptopyruvate. Mercaptopyruvate + Thioredoxin <=> Hydrogen sulfide + Pyruvate + Thioredoxin disulfide (R03105, EC 2.8.1.2). Catalysed by thiosulfate/3-mercaptopyruvate sulfurtransferase: AEBR_0005.
* 3-Sulfinylpyruvate <=> 3-Sulfino-L-alanine. 3-Sulfino-L-alanine + 2-Oxoglutarate <=> 3-Sulfinylpyruvate + L-Glutamate (R02619, EC 2.6.1.1). Catalysed by aspartate aminotransferase: aspB.
* L-Cysteine + [Enzyme]-cysteine <=> [Enzyme]-S-sulfanylcysteine. [Enzyme]-cysteine + L-Cysteine <=> [Enzyme]-S-sulfanylcysteine + L-Alanine (R07460, EC 2.8.1.7). Catalysed by cysteine desulfurase: iscS (AEBR_0850).
* Mercaptopyruvate <=> L-Cysteine. L-Cysteine + 2-Oxoglutarate <=> Mercaptopyruvate + Glutamate (R00896, EC 2.6.1.1). Catalysed by aspartate aminotransferase: aspB.
* Methylglyoxal <=> Hydroxyacetone. Methylglyoxal + NADPH + H+ <=> Hydroxyacetone + NADP+ (R02528, EC 1.1.1.-). Catalysed by NADP-dependent alcohol dehydrogenase: AEBR_1385.
* Phosphoenolpyruvate <=> Pyruvate. Nucleoside triphosphate + Pyruvate <=> NDP + Phosphoenolpyruvate (R02320, EC 2.7.1.40). Catalysed by pyruvate kinase: pykF.
* Oxaloacetate <=> L-Aspartate. L-Aspartate + H2O + Oxygen <=> Oxaloacetate + Ammonia + Hydrogen peroxide (R00357, EC 1.4.3.16). Catalysed by L-aspartate oxidase: nadB.
* Oxaloacetate <=> Pyruvate. Oxaloacetate + 2 Sodium cation <=> Pyruvate + CO2 + 2 Sodium cation (R12212, EC 7.2.4.2). Catalysed by oxaloacetate decarboxylase (Na+ extruding) subunit gamma: oadG (AEBR_1534); carboxybiotin decarboxylase: oadB (AEBR_1532).
* L-Threonine O-3-phosphate <=> D-1-Aminopropan-2-ol O-phosphate. L-Threonine O-3-phosphate <=> D-1-Aminopropan-2-ol O-phosphate + CO2 (R06530, EC 4.1.1.81). Catalysed by threonine-phosphate decarboxylase: cobD (AEBR_1678).
* 2-Oxoglutarate <=> Succinyl-CoA. 2-Oxoglutarate + CoA + NAD+ <=> Succinyl-CoA + CO2 + NADH + H+ (R08549, EC 1.2.1.105). Catalysed by dihydrolipoyl dehydrogenase: lpdA, gcvL.
* D-Glutamate <=> D-Glutamine. D-Glutamine + H2O <=> D-Glutamate + Ammonia (R01579, EC 3.5.1.2). Catalysed by phosphoribosylformylglycinamidine synthase subunit PurQ / glutaminase: purQ.
* (S)-3-Hydroxyisobutyrate <=> (S)-Methylmalonate semialdehyde. (S)-3-Hydroxyisobutyrate + NAD+ <=> (S)-Methylmalonate semialdehyde + NADH + H+ (R05066, EC 1.1.1.31). Catalysed by 3-hydroxyisobutyrate dehydrogenase: AEBR_0009.
* (S)-Methylmalonate semialdehyde <=> L-3-Aminoisobutanoate. L-3-Aminoisobutanoate + 2-Oxoglutarate <=> (S)-Methylmalonate semialdehyde + L-Glutamate (R04188, EC 2.6.1.22). Catalysed by 4-aminobutyrate aminotransferase / (S)-3-amino-2-methylpropionate transaminase / 5-aminovalerate transaminase: gabT.
* (9Z,12Z,15Z)-Octadecatrienoic acid <=> Phosphatidylcholine. Phosphatidylcholine + H2O <=> 1-Acyl-sn-glycero-3-phosphocholine + (9Z,12Z,15Z)-Octadecatrienoic acid (R07859, EC 3.1.1.4). Catalysed by phospholipase A1/A2: pldA (AEBR_1995).
* (9Z,12Z,15Z)-Octadecatrienoic acid <=> Phosphatidylcholine. Phosphatidylcholine + H2O <=> 2-Acyl-sn-glycero-3-phosphocholine + (9Z,12Z,15Z)-Octadecatrienoic acid (R07860, EC 3.1.1.32). Catalysed by phospholipase A1/A2: pldA.
* D-Phenylalanine <=> Phenylpyruvate. D-Phenylalanine + H2O + Quinone <=> Phenylpyruvate + Ammonia + Hydroquinone (R01374, EC 1.4.5.1). Catalysed by D-amino-acid dehydrogenase: AEBR_0928.
* Itaconate <=> Itaconyl-CoA. ATP + Itaconate + CoA <=> ADP + Orthophosphate + Itaconyl-CoA (R02404, EC 6.2.1.5). Catalysed by succinyl-CoA synthetase alpha subunit: sucD; succinyl-CoA synthetase beta subunit: sucC.
* Glycerone phosphate <=> Methylglyoxal. Glycerone phosphate <=> Methylglyoxal + Orthophosphate (R01016, EC 4.2.3.3). Catalysed by methylglyoxal synthase: mgsA (AEBR_2318).
* GTP <=> Guanosine 3'-diphosphate 5'-triphosphate. ATP + GTP <=> AMP + Guanosine 3'-diphosphate 5'-triphosphate (R00429, EC 2.7.6.5). Catalysed by GTP diphosphokinase / guanosine-3',5'-bis(diphosphate) 3'-diphosphatase: spoT (AEBR_0884).
* Guanosine 3'-diphosphate 5'-triphosphate <=> Guanosine 3',5'-bis(diphosphate). Guanosine 3'-diphosphate 5'-triphosphate + H2O <=> Guanosine 3',5'-bis(diphosphate) + Orthophosphate (R03409, EC 3.6.1.11, 3.6.1.40). Catalysed by exopolyphosphatase / guanosine-5'-triphosphate,3'-diphosphate pyrophosphatase: AEBR_1609, gppA (AEBR_2092).
* Guanosine 3',5'-bis(diphosphate) <=> GDP. Guanosine 3',5'-bis(diphosphate) + H2O <=> GDP + Diphosphate (R00336, EC 3.1.7.2). Catalysed by GTP diphosphokinase / guanosine-3',5'-bis(diphosphate) 3'-diphosphatase: spoT; guanosine-3',5'-bis(diphosphate) 3'-pyrophosphohydrolase: AEBR_1991.
* GDP <=> GTP. GTP + Pyruvate <=> GDP + Phosphoenolpyruvate (R00430, EC 2.7.1.40). Catalysed by pyruvate kinase: pykF.
* GTP <=> 3',5'-Cyclic GMP. GTP <=> 3',5'-Cyclic GMP + Diphosphate (R00434, EC 4.6.1.1). Catalysed by adenylate cyclase: AEBR_1898.
* 3',5'-Cyclic GMP <=> GMP. 3',5'-Cyclic GMP + H2O <=> GMP (R01234, EC 3.1.4.17). Catalysed by 3',5'-cyclic-nucleotide phosphodiesterase: AEBR_0528.
* Guanine <=> GMP. GMP + Diphosphate <=> Guanine + 5-Phospho-alpha-D-ribose 1-diphosphate (R01229, EC 2.4.2.22). Catalysed by xanthine phosphoribosyltransferase: AEBR_2012.
* Xanthine <=> Xanthosine 5'-phosphate. Xanthosine 5'-phosphate + Diphosphate <=> Xanthine + 5-Phospho-alpha-D-ribose 1-diphosphate (R02142, EC 2.4.2.22). Catalysed by xanthine phosphoribosyltransferase: AEBR_2012.
* Xanthosine 5'-phosphate <=> Xanthosine. Xanthosine 5'-phosphate + H2O <=> Xanthosine + Orthophosphate (R02719, EC 3.1.3.5). Catalysed by 5'/3'-nucleotidase: umpG.
* Xanthosine <=> Xanthine. Xanthosine + Orthophosphate <=> Xanthine + alpha-D-Ribose 1-phosphate (R02297, EC 2.4.2.1). Catalysed by purine/pyrimidine-nucleoside phosphorylase: AEBR_0909, AEBR_1193.
* dGTP <=> dGMP. dGTP + H2O <=> dGMP + Diphosphate (R01855, EC 3.6.1.-). Catalysed by XTP/dITP diphosphohydrolase: AEBR_0758.
* dGTP <=> Deoxyguanosine. dGTP + H2O <=> Deoxyguanosine + Triphosphate (R01856, EC 3.1.5.1). Catalysed by dGTPase: dgt (AEBR_1689).
* Deoxyguanosine <=> dGMP. dGMP + H2O <=> Deoxyguanosine + Orthophosphate (R01968, EC 3.1.3.5). Catalysed by 5'/3'-nucleotidase: umpG.
* GTP <=> dGTP. GTP + Formate <=> dGTP + CO2 + H2O (R11633, EC 1.1.98.6). Catalysed by ribonucleoside-triphosphate reductase (formate): nrdD2 (AEBR_1504).
* Tetrahydrofolate <=> 10-Formyltetrahydrofolate. 10-Formyltetrahydrofolate + H2O <=> Formate + Tetrahydrofolate (R00944, EC 3.5.1.10). Catalysed by formyltetrahydrofolate deformylase: purU (AEBR_1698).
* Folinic acid <=> 5,10-Methenyltetrahydrofolate. ATP + Folinic acid + H+ <=> ADP + Orthophosphate + 5,10-Methenyltetrahydrofolate (R02301, EC 6.3.3.2). Catalysed by 5-formyltetrahydrofolate cyclo-ligase: fau (AEBR_1951).
* Tetrahydrofolate <=> 10-Formyltetrahydrofolate. L-Methionyl-tRNA + 10-Formyltetrahydrofolate <=> Tetrahydrofolate + N-Formylmethionyl-tRNA (R03940, EC 2.1.2.9). Catalysed by methionyl-tRNA formyltransferase: fmt (AEBR_2246).
* Tetrahydrofolate <=> 5,10-Methenyltetrahydrofolate. 5'-Phosphoribosylglycinamide + 5,10-Methenyltetrahydrofolate + H2O <=> 5'-Phosphoribosyl-N-formylglycinamide + Tetrahydrofolate (R04326, EC 2.1.2.2). Catalysed by phosphoribosylglycinamide formyltransferase 1: purN.
* L-Methionine <=> Methanethiol. O-Acetyl-L-homoserine + Methanethiol <=> L-Methionine + Acetate (R00651, EC 2.5.1.49). Catalysed by O-acetylhomoserine (thiol)-lyase: metY1 (AEBR_1248), metY2 (AEBR_3019).
* Hydrogen sulfide <=> Thiosulfate. Thiosulfate + Menaquinol <=> Sulfite + Hydrogen sulfide + Menaquinone (R10149, EC 1.8.5.5). Catalysed by thiosulfate reductase / polysulfide reductase chain A: AEBR_0305, AEBR_1184.
* Thiosulfate <=> Sulfite. Thiosulfate + Cyanide ion <=> Sulfite + Thiocyanate (R01931, EC 2.8.1.1). Catalysed by thiosulfate/3-mercaptopyruvate sulfurtransferase: AEBR_0005; thiosulfate sulfurtransferase: AEBR_1214.
* Adenylyl sulfate <=> P1,P4-Bis(5'-adenosyl)tetraphosphate. Adenylyl sulfate + ATP <=> Sulfate + P1,P4-Bis(5'-adenosyl)tetraphosphate (R01618, EC 2.7.7.53). Catalysed by ATP adenylyltransferase: AEBR_0924.
* Adenosine <=> Adenine. Adenosine + Orthophosphate <=> Adenine + alpha-D-Ribose 1-phosphate (R01561, EC 2.4.2.1). Catalysed by purine-nucleoside/S-methyl-5'-thioadenosine phosphorylase / adenosine deaminase: AEBR_1700; purine/pyrimidine-nucleoside phosphorylase: AEBR_0909, AEBR_1193.
* AMP <=> Adenine. AMP + Diphosphate <=> Adenine + 5-Phospho-alpha-D-ribose 1-diphosphate (R00190, EC 2.4.2.7). Catalysed by adenine phosphoribosyltransferase: apt (AEBR_0900).
* P1,P4-Bis(5'-adenosyl)tetraphosphate <=> ADP. ADP + ATP <=> Orthophosphate + P1,P4-Bis(5'-adenosyl)tetraphosphate (R00126, EC 2.7.7.53). Catalysed by ATP adenylyltransferase: AEBR_0924.
* ATP <=> 3',5'-Cyclic AMP. ATP <=> 3',5'-Cyclic AMP + Diphosphate (R00089, EC 4.6.1.1). Catalysed by adenylate cyclase: AEBR_1898.
* 3',5'-Cyclic AMP <=> AMP. 3',5'-Cyclic AMP + H2O <=> AMP (R00191, EC 3.1.4.17, 3.1.4.53). Catalysed by 3',5'-cyclic-AMP phosphodiesterase: AEBR_2037; 3',5'-cyclic-nucleotide phosphodiesterase: AEBR_0528.
* dATP <=> dADP. dATP + Pyruvate <=> dADP + Phosphoenolpyruvate (R01138, EC 2.7.1.40). Catalysed by pyruvate kinase: pykF.
* dADP <=> dAMP. ATP + dAMP <=> ADP + dADP (R01547, EC 2.7.4.3). Catalysed by adenylate kinase: adk.
* dAMP <=> Deoxyadenosine. dAMP + H2O <=> Deoxyadenosine + Orthophosphate (R02088, EC 3.1.3.5). Catalysed by 5'/3'-nucleotidase: umpG.
* ATP <=> dATP. ATP + Formate <=> dATP + CO2 + H2O (R11634, EC 1.1.98.6). Catalysed by ribonucleoside-triphosphate reductase (formate): nrdD2.
* Dimethyl sulfide <=> Dimethyl sulfoxide. Dimethyl sulfide + Menaquinone + H2O <=> Dimethyl sulfoxide + Menaquinol (R09501, EC 1.8.5.3). Catalysed by anaerobic dimethyl sulfoxide reductase subunit A: dmsA (AEBR_2804); anaerobic dimethyl sulfoxide reductase subunit B: dmsB (AEBR_2805).
* 1-(5'-Phosphoribosyl)-5-amino-4-imidazolecarboxamide <=> 5-Amino-4-imidazolecarboxyamide. 1-(5'-Phosphoribosyl)-5-amino-4-imidazolecarboxamide + Diphosphate <=> 5-Amino-4-imidazolecarboxyamide + 5-Phospho-alpha-D-ribose 1-diphosphate (R04378, EC 2.4.2.7). Catalysed by adenine phosphoribosyltransferase: apt.
* Hypoxanthine <=> Adenine. Adenine + H2O <=> Hypoxanthine + Ammonia (R01244, EC 3.5.4.2). Catalysed by adenine deaminase: add (AEBR_1246).
* Dimethylallyl diphosphate <=> tRNA containing 6-isopentenyladenosine. Dimethylallyl diphosphate + tRNA adenine <=> Diphosphate + tRNA containing 6-isopentenyladenosine (R01122, EC 2.5.1.75). Catalysed by tRNA dimethylallyltransferase: miaA (AEBR_0203).
* 2-Oxobutanoate <=> Propanoyl-CoA. 2 Oxidized ferredoxin + 2-Oxobutanoate + CoA <=> 2 Reduced ferredoxin + Propanoyl-CoA + CO2 + 2 H+ (R01199, EC 1.2.7.1). Catalysed by pyruvate ferredoxin oxidoreductase alpha subunit: porA; pyruvate ferredoxin oxidoreductase beta subunit: porB; pyruvate ferredoxin oxidoreductase delta subunit: porD; pyruvate ferredoxin oxidoreductase gamma subunit: porG.
* D-Fructose 1-phosphate <=> Glycerone phosphate. D-Fructose 1-phosphate <=> Glycerone phosphate + D-Glyceraldehyde (R02568, EC 4.1.2.13). Catalysed by fructose-bisphosphate aldolase, class II: fbaA.
* beta-D-Glucose <=> beta-D-Glucose 6-phosphate. ATP + beta-D-Glucose <=> ADP + beta-D-Glucose 6-phosphate (R01600, EC 2.7.1.2). Catalysed by glucokinase: AEBR_0344.
* CTP <=> CMP. CTP + H2O <=> CMP + Diphosphate (R00515, EC 3.6.1.-). Catalysed by nucleoside triphosphate pyrophosphatase: maf (AEBR_0374).
* CMP <=> Cytidine. CMP + H2O <=> Cytidine + Orthophosphate (R00511, EC 3.1.3.5). Catalysed by 5'/3'-nucleotidase: umpG.
* Cytidine <=> Cytosine. Cytidine + Orthophosphate <=> Cytosine + alpha-D-Ribose 1-phosphate (R02296, EC 2.4.2.2). Catalysed by purine/pyrimidine-nucleoside phosphorylase: AEBR_0909, AEBR_1193.
* dUDP <=> dUMP. ATP + dUMP <=> ADP + dUDP (R02098, EC 2.7.4.9). Catalysed by dTMP kinase: tmk.
* dUMP <=> dCMP. dCMP + H2O <=> dUMP + Ammonia (R01663, EC 3.5.4.12). Catalysed by dCMP deaminase: AEBR_0154.
* dUTP <=> UTP. UTP + Formate <=> dUTP + CO2 + H2O (R11635, EC 1.1.98.6). Catalysed by ribonucleoside-triphosphate reductase (formate): nrdD2.
* CTP <=> dCTP. CTP + Formate <=> dCTP + CO2 + H2O (R11636, EC 1.1.98.6). Catalysed by ribonucleoside-triphosphate reductase (formate): nrdD2.
* Glutaconyl-1-CoA <=> Crotonoyl-CoA. Glutaconyl-1-CoA <=> Crotonoyl-CoA + CO2 (R03028, EC 1.3.8.6, 7.2.4.5). Catalysed by carboxybiotin decarboxylase: oadB.
* L-Serine <=> 5,10-Methylenetetrahydromethanopterin. L-Serine + 5,6,7,8-Tetrahydromethanopterin <=> 5,10-Methylenetetrahydromethanopterin + Glycine + H2O (R09099, EC 2.1.2.1). Catalysed by glycine hydroxymethyltransferase: glyA2, glyA1.
* Uroporphyrinogen I <=> Coproporphyrinogen I. Uroporphyrinogen I <=> Coproporphyrinogen I + 4 CO2 (R04972, EC 4.1.1.37). Catalysed by uroporphyrinogen decarboxylase: hemE.
* Hydroxyproline <=> L-1-Pyrroline-3-hydroxy-5-carboxylate. Hydroxyproline + NAD+ <=> L-1-Pyrroline-3-hydroxy-5-carboxylate + NADH + H+ (R03291, EC 1.5.1.2). Catalysed by pyrroline-5-carboxylate reductase: proC.
* Hydroxyproline <=> L-1-Pyrroline-3-hydroxy-5-carboxylate. Hydroxyproline + NADP+ <=> L-1-Pyrroline-3-hydroxy-5-carboxylate + NADPH + H+ (R03293, EC 1.5.1.2). Catalysed by pyrroline-5-carboxylate reductase: proC.
* alpha-D-Ribose 1-phosphate <=> D-Ribose 5-phosphate (R01057, EC 5.4.2.2). Catalysed by phosphoglucomutase: pgmA; phosphomannomutase / phosphoglucomutase: AEBR_0131.
* UMP <=> UTP. UTP + H2O <=> UMP + Diphosphate (R00662, EC 3.6.1.-). Catalysed by nucleoside triphosphate pyrophosphatase: maf; UTP pyrophosphatase: AEBR_2056.
* UMP <=> Uridine. UMP + H2O <=> Uridine + Orthophosphate (R00963, EC 3.1.3.5). Catalysed by 5'/3'-nucleotidase: umpG.
* UMP <=> Uracil. UMP + Diphosphate <=> Uracil + 5-Phospho-alpha-D-ribose 1-diphosphate (R00966, EC 2.4.2.9). Catalysed by uracil phosphoribosyltransferase: upp (AEBR_2007).
* Thiamin diphosphate <=> Thiamin triphosphate. Thiamin diphosphate + ADP <=> Thiamin triphosphate + AMP (R11319, EC 2.7.4.3). Catalysed by adenylate kinase: adk.
* Inositol 1-phosphate <=> myo-Inositol. Inositol 1-phosphate + H2O <=> myo-Inositol + Orthophosphate (R01185, EC 3.1.3.25). Catalysed by myo-inositol-1(or 4)-monophosphatase: suhB.
* 2-Polyprenyl-6-methoxy-1,4-benzoquinone <=> 2-Polyprenyl-3-methyl-6-methoxy-1,4-benzoquinone. 2-Polyprenyl-6-methoxy-1,4-benzoquinone + S-Adenosyl-L-methionine <=> 2-Polyprenyl-3-methyl-6-methoxy-1,4-benzoquinone + S-Adenosyl-L-homocysteine (R08774). Catalysed by demethylmenaquinone methyltransferase / 2-methoxy-6-polyprenyl-1,4-benzoquinol methylase: ubiE.
* L-Homocysteine <=> L-Methionine. S-Methyl-L-methionine + L-Homocysteine <=> 2 L-Methionine (R11063, EC 2.1.1.10). Catalysed by homocysteine S-methyltransferase: mmuM (AEBR_2926).
* meso-2,6-Diaminoheptanedioate <=> UDP-N-acetylmuramoyl-L-alanyl-gamma-D-glutamyl-meso-2,6-diaminopimelate. ATP + UDP-N-acetylmuramoyl-L-alanyl-D-glutamate + meso-2,6-Diaminoheptanedioate <=> ADP + Orthophosphate + UDP-N-acetylmuramoyl-L-alanyl-gamma-D-glutamyl-meso-2,6-diaminopimelate (R02788, EC 6.3.2.13). Catalysed by UDP-N-acetylmuramoyl-L-alanyl-D-glutamate--2,6-diaminopimelate ligase: murE (AEBR_0709).
* UDP-N-acetylmuramoyl-L-alanyl-gamma-D-glutamyl-meso-2,6-diaminopimelate <=> UDP-N-acetylmuramoyl-L-alanyl-D-glutamyl-6-carboxy-L-lysyl-D-alanyl-D-alanine. ATP + UDP-N-acetylmuramoyl-L-alanyl-gamma-D-glutamyl-meso-2,6-diaminopimelate + D-Alanyl-D-alanine <=> ADP + Orthophosphate + UDP-N-acetylmuramoyl-L-alanyl-D-glutamyl-6-carboxy-L-lysyl-D-alanyl-D-alanine (R04617, EC 6.3.2.10). Catalysed by UDP-N-acetylmuramoyl-tripeptide--D-alanyl-D-alanine ligase: murF (AEBR_0923).
* UDP-N-acetylmuramoyl-L-alanyl-D-glutamyl-6-carboxy-L-lysyl-D-alanyl-D-alanine <=> Undecaprenyl-diphospho-N-acetylmuramoyl-L-alanyl-D-glutamyl-meso-2,6-diaminopimeloyl-D-alanyl-D-alanine. UDP-N-acetylmuramoyl-L-alanyl-D-glutamyl-6-carboxy-L-lysyl-D-alanyl-D-alanine + di-trans,poly-cis-Undecaprenyl phosphate <=> UMP + Undecaprenyl-diphospho-N-acetylmuramoyl-L-alanyl-D-glutamyl-meso-2,6-diaminopimeloyl-D-alanyl-D-alanine (R05630, EC 2.7.8.13). Catalysed by phospho-N-acetylmuramoyl-pentapeptide-transferase: mraY (AEBR_2534).
* Undecaprenyl-diphospho-N-acetylmuramoyl-L-alanyl-D-glutamyl-meso-2,6-diaminopimeloyl-D-alanyl-D-alanine <=> Undecaprenyl-diphospho-N-acetylmuramoyl-(N-acetylglucosamine)-L-alanyl-D-glutamyl-meso-2,6-diaminopimeloyl-D-alanyl-D-alanine. Undecaprenyl-diphospho-N-acetylmuramoyl-L-alanyl-D-glutamyl-meso-2,6-diaminopimeloyl-D-alanyl-D-alanine + UDP-N-acetyl-alpha-D-glucosamine <=> Undecaprenyl-diphospho-N-acetylmuramoyl-(N-acetylglucosamine)-L-alanyl-D-glutamyl-meso-2,6-diaminopimeloyl-D-alanyl-D-alanine + UDP (R05032, EC 2.4.1.227). Catalysed by UDP-N-acetylglucosamine--N-acetylmuramyl-(pentapeptide) pyrophosphoryl-undecaprenol N-acetylglucosamine transferase: murG (AEBR_2545).
